A KEGG organism pathway
Organism: Chlamydia trachomatis L2b/Ams1 (Prokaryotes > Bacteria > Chlamydiota > Chlamydia)
Genes are placed on KEGG's reference pathway by orthology. The organism may not use every step.

[Interactions and regulation (reference wiring, genes placed by orthology)]
* L-Arginine is linked to L2BAMS1_00394 [artJ] (relation type not given).
* Lipoprotein is linked to the complex of L2BAMS1_00156 [lolD] + L2BAMS1_00155 [lolC_E_F] (relation type not given).
* L-Arginine/L-Lysine/L-Histidine is linked to the complex of L2BAMS1_00131 [artQ] + L2BAMS1_00132 [artR] (relation type not given).
* Lipopolysaccharide is linked to the complex of L2BAMS1_00686 [lptB] + L2BAMS1_00892 [lptG] + L2BAMS1_00893 [lptF] (relation type not given).
* Oligopeptide is linked to the complex of L2BAMS1_00202 [oppF] + L2BAMS1_00203 [oppD] + L2BAMS1_00201 [oppC] + L2BAMS1_00200 [oppB] + L2BAMS1_00199 [oppA] (relation type not given).
* Zinc cation is linked to the complex of L2BAMS1_00431 [znuC] + L2BAMS1_00432 [znuB] + L2BAMS1_00430 [znuA] (relation type not given).
* Zinc cation/Manganese/Fe2+ is linked to the complex of L2BAMS1_00071 [troB] + L2BAMS1_00073 [troD] + L2BAMS1_00072 [troC] + L2BAMS1_00070 [troA] (relation type not given).
* Biotin is linked to L2BAMS1_00371 [bioY] (relation type not given).
* Biotin is linked to L2BAMS1_00371 [bioY] (relation type not given).

[Genes]
* L2BAMS1_00394: putative ABC transporter arginine-biding protein [K09996]
* L2BAMS1_00131: amino acid ABC transporter permease [K17077]
* L2BAMS1_00132: putative amino-acid ABC transporter ATP-binding protein YecC [K23060; EC 7.4.2.1]
* L2BAMS1_00199: oligopeptide ABC transporter substrate-binding protein OppA [K15580]
* L2BAMS1_00200: oligopeptide transporter permease [K15581]
* L2BAMS1_00201: oligopeptide ABC transporter permease OppC [K15582]
* L2BAMS1_00203: dipeptide transporter ATP-binding subunit [K15583]
* L2BAMS1_00202: oligopeptide transporter ATP-binding component [K10823]
* L2BAMS1_00430: high-affinity zinc transporter periplasmic component [K09815]
* L2BAMS1_00432: high-affinity zinc transporter membrane component [K09816]
* L2BAMS1_00431: hemin importer ATP-binding subunit [K09817; EC 7.2.2.20]
* L2BAMS1_00070: high-affinity zinc transporter periplasmic component [K11707]
* L2BAMS1_00072: high-affinity zinc transporter membrane component [K11708]
* L2BAMS1_00073: anchored repeat-type ABC transporter, permease subunit [K11709]
* L2BAMS1_00071: manganese/iron transporter ATP-binding protein [K11710; EC 7.2.2.5]
* L2BAMS1_00371: BioY family protein [K03523]
* L2BAMS1_00155: outer membrane-specific lipoprotein transporter subunit LolE [K09808]
* L2BAMS1_00156: lipoprotein transporter ATP-binding subunit [K09810; EC 7.6.2.-]
* L2BAMS1_00893: putative permeases [K07091]
* L2BAMS1_00892: putative permeases [K11720]
* L2BAMS1_00686: lipopolysaccharide ABC transporter ATP-binding protein [K06861; EC 7.5.2.5]

This pathway is ABC transporters - Chlamydia trachomatis L2b/Ams1.
KEGG pathway ctrm02010
Class: Environmental Information Processing > Membrane transport
